AGORA2 Enterobacter lignolyticus G5: Starch and sucrose metabolism
Organism: Enterobacter lignolyticus G5
16 reactions and 13 genes.

reaction | equation | compartment | EC | gene rule | PMID
Amylomaltase (maltotriose) | Maltose + maltotriose → D-glucose + Maltotetraose | cytosol | 2.4.1.25 | AO703_RS19875 | -
Amylomaltase (maltotetraose) | Maltose + Maltotetraose → D-glucose + maltopentaose | cytosol | 2.4.1.25 | AO703_RS19875 | -
Amylomaltase (maltopentaose) | Maltose + maltopentaose → D-glucose + Maltohexaose | cytosol | 2.4.1.25 | AO703_RS19875 | -
Amylomaltase (maltohexaose) | Maltose + Maltohexaose → D-glucose + maltoheptaose | cytosol | 2.4.1.25 | AO703_RS19875 | -
Maltodextrin phosphorylase (maltoheptaose) | maltoheptaose + phosphate ⇌ D-Glucose 1-phosphate + Maltohexaose | cytosol | 2.4.1.1 | AO703_RS19880 | -
Maltodextrin phosphorylase (maltopentaose) | maltopentaose + phosphate ⇌ D-Glucose 1-phosphate + Maltotetraose | cytosol | 2.4.1.1 | AO703_RS19880 | -
Maltodextrin phosphorylase (maltohexaose) | Maltohexaose + phosphate ⇌ D-Glucose 1-phosphate + maltopentaose | cytosol | 2.4.1.1 | AO703_RS19880 | -
1,4-beta-D-Glucan glucohydrolase, reversible | cellobiose + H2O ⇌ 2 beta D-glucose | cytosol | 3.2.1.21 | AO703_RS14135 | -
glycogen synthase (ADPGlc) | ADP alpha-D-glucoside(2-) → ADP + Glycogen + H+ | cytosol | 2.4.1.21 | AO703_RS19915 | -
glycogen phosphorylase | Glycogen + phosphate → D-Glucose 1-phosphate | cytosol | - | AO703_RS19880 or (AO703_RS09325 or AO703_RS19910) | -
Alpha-Glucosidase | H2O + Maltose → 2 D-glucose | cytosol | 3.2.1.20 | AO703_RS07350 or AO703_RS04930 | -
maltose O-acetyltransferase | Acetyl-CoA + Maltose ⇌ Acetyl-maltose + CoA | cytosol | 2.3.1.79 | AO703_RS05360 | -
Alpha, Alpha-Trehalase | H2O + Trehalose → 2 D-glucose | cytosol | 3.2.1.28 | AO703_RS12195 | -
UDPglucose Pyrophosphohydrolase | H2O + UDPglucose → D-Glucose 1-phosphate + 2 H+ + UMP | cytosol | 3.6.1.45, 3.6.1.8, 3.6.1.9 | AO703_RS05450 | -
trehalose-6-phosphate hydrolase | H2O + alpha,alpha-Trehalose 6-phosphate → D-Glucose 6-phosphate + D-glucose | cytosol | 3.2.1.93 | AO703_RS02380 | -
alpha,alpha-trehalose-phosphate synthase (UDP-forming) | D-Glucose 6-phosphate + UDPglucose → H+ + alpha,alpha-Trehalose 6-phosphate + UDP | cytosol | 2.4.1.15 | AO703_RS14035 | -